A KEGG organism pathway
Organism: Deinococcus gobiensis (Prokaryotes > Bacteria > Deinococcota > Deinococcus)
Derived from the reference map by orthology, which does not show that the pathway is active here.

Reaction sequence 1 (genes listed for only part of it):
1. 3,4-Dihydroxyphenylacetate => 2-Hydroxy-5-carboxymethylmuconate semialdehyde. Reaction R03303. No gene is listed for this step.
2. 2-Hydroxy-5-carboxymethylmuconate semialdehyde => 5-Carboxymethyl-2-hydroxymuconate. 2-Hydroxy-5-carboxymethylmuconate semialdehyde + NAD+ + H2O <=> 5-Carboxymethyl-2-hydroxymuconate + NADH + H+ (R04418, EC 1.2.1.60). Catalysed by 5-carboxymethyl-2-hydroxymuconic-semialdehyde dehydrogenase: hpcC (DGo_CA0563).
3. 5-Carboxymethyl-2-hydroxymuconate <=> 5-Carboxy-2-oxohept-3-enedioate (R04379, EC 5.3.3.10). Catalysed by 5-carboxymethyl-2-hydroxymuconate isomerase: DGo_CA0559.
4. 5-Carboxy-2-oxohept-3-enedioate => 2-Hydroxyhepta-2,4-dienedioate. 5-Carboxy-2-oxohept-3-enedioate <=> 2-Hydroxyhepta-2,4-dienedioate + CO2 (R04380, EC 4.1.1.68). Catalysed by 5-oxopent-3-ene-1,2,5-tricarboxylate decarboxylase / 2-hydroxyhepta-2,4-diene-1,7-dioate isomerase: DGo_CA0560.
5. 2-Hydroxyhepta-2,4-dienedioate => 2-Oxohept-3-enedioate. 2-Oxohept-3-enedioate <=> 2-Hydroxyhepta-2,4-dienedioate (R04134, EC 5.3.3.-). Catalysed by 5-oxopent-3-ene-1,2,5-tricarboxylate decarboxylase / 2-hydroxyhepta-2,4-diene-1,7-dioate isomerase: DGo_CA0560.

Further reactions:
  Catechol => 2-Hydroxymuconate semialdehyde. Catechol + Oxygen <=> 2-Hydroxymuconate semialdehyde (R00816, EC 1.13.11.2). Catalysed by catechol 2,3-dioxygenase: DGo_CA2285.
  4-Methylcatechol => 2-Hydroxy-5-methyl-cis,cis-muconic semialdehyde. 4-Methylcatechol + Oxygen <=> 2-Hydroxy-5-methyl-cis,cis-muconic semialdehyde (R05295, EC 1.13.11.2). Catalysed by catechol 2,3-dioxygenase: DGo_CA2285.
  trans-Cinnamate => cis-3-(3-Carboxyethenyl)-3,5-cyclohexadiene-1,2-diol. trans-Cinnamate + Oxygen + NADH + H+ <=> cis-3-(3-Carboxyethenyl)-3,5-cyclohexadiene-1,2-diol + NAD+ (R06783, EC 1.14.12.19). Catalysed by 3-phenylpropionate/trans-cinnamate dioxygenase ferredoxin component: DGo_CA2273.
  2-Carboxy-2,5-dihydro-5-oxofuran-2-acetate => 2-Oxo-2,3-dihydrofuran-5-acetate. 2-Carboxy-2,5-dihydro-5-oxofuran-2-acetate <=> 2-Oxo-2,3-dihydrofuran-5-acetate + CO2 (R03470, EC 4.1.1.44). Catalysed by 4-carboxymuconolactone decarboxylase: pcaC (DGo_CA1771), DGo_CA2133.
  2,3-Dihydroxytoluene => 2-Hydroxy-6-keto-2,4-heptadienoate. 2,3-Dihydroxytoluene + Oxygen <=> 2-Hydroxy-6-keto-2,4-heptadienoate (R04089, EC 1.13.11.2). Catalysed by catechol 2,3-dioxygenase: DGo_CA2285.
  Phenol => 4-Hydroxybenzoate. 4-Hydroxybenzoate <=> Phenol + CO2 (R01238, EC 4.1.1.61). Catalysed by flavin prenyltransferase: DGo_CA2794.
  epsilon-Caprolactone => 6-Hydroxyhexanoic acid. epsilon-Caprolactone + H2O <=> 6-Hydroxyhexanoic acid (R03751, EC 3.1.1.17). Catalysed by gluconolactonase: DGo_CA0198.
  4-Hydroxyphenylacetate => 3,4-Dihydroxyphenylacetate. 4-Hydroxyphenylacetate + Oxygen + NADH + H+ <=> 3,4-Dihydroxyphenylacetate + NAD+ + H2O (R02698, EC 1.14.14.9). Catalysed by 4-hydroxyphenylacetate 3-monooxygenase: DGo_CA0562.
  3-Vinylcatechol => 2-Hydroxy-6-oxoocta-2,4,7-trienoate. 3-Vinylcatechol + Oxygen <=> 2-Hydroxy-6-oxoocta-2,4,7-trienoate (R05404, EC 1.13.11.2). Catalysed by catechol 2,3-dioxygenase: DGo_CA2285.
  Phenylpropanoate => cis-3-(Carboxy-ethyl)-3,5-cyclo-hexadiene-1,2-diol. Phenylpropanoate + Oxygen + NADH + H+ <=> cis-3-(Carboxy-ethyl)-3,5-cyclo-hexadiene-1,2-diol + NAD+ (R06782, EC 1.14.12.19). Catalysed by 3-phenylpropionate/trans-cinnamate dioxygenase ferredoxin component: DGo_CA2273.
  1-Hydroxymethylnaphthalene => 1-Naphthaldehyde. 1-Hydroxymethylnaphthalene + NAD+ <=> 1-Naphthaldehyde + NADH + H+ (R06917, EC 1.1.1.1). Catalysed by alcohol dehydrogenase, propanol-preferring: adh (DGo_CA2463).
  (2-Naphthyl)methanol => 2-Naphthaldehyde. (2-Naphthyl)methanol + NAD+ <=> 2-Naphthaldehyde + NADH + H+ (R06927, EC 1.1.1.1). Catalysed by alcohol dehydrogenase, propanol-preferring: adh.

The pathway described above: Degradation of aromatic compounds - Deinococcus gobiensis
KEGG pathway dgo01220
Class: Pathway map
